One subsystem of AGORA2 Acinetobacter baumannii ATCC 17978, a genome-scale metabolic model of Acinetobacter baumannii ATCC 17978, version 2.01: 3 reactions and 2 genes.

reaction | equation | compartment | EC | gene rule | PMID
nitric oxide dioxygenase | Nicotinamide adenine dinucleotide - reduced + 2 Nitric oxide + 2 O2 => proton + Nicotinamide adenine dinucleotide + 2 Nitrate | cytosol | 1.14.12.17 | Acinetobacter_baumannii_ATCC_17978__.RAST.CDS.866 | -
nitric oxide dioxygenase | Nicotinamide adenine dinucleotide phosphate - reduced + 2 Nitric oxide + 2 O2 => proton + Nicotinamide adenine dinucleotide phosphate + 2 Nitrate | cytosol | 1.14.12.17 | Acinetobacter_baumannii_ATCC_17978__.RAST.CDS.866 | -
Ureidoglycolate hydrolase | Water + 2 proton + (-)-Ureidoglycolate => Carbon dioxide + glyoxylate + 2 Ammonium | cytosol | 3.5.3.19 | Acinetobacter_baumannii_ATCC_17978__.RAST.CDS.1145 | -

Subsystem: Nitrogen metabolism